Porphyrin and Chlorophyll Metabolism in Saccharomyces cerevisiae S288C
Subsystem of iMM904_NADcorrected_1127_FTHFLm (tlawrence3/Tasmanian-Devil), a genome-scale metabolic model of Saccharomyces cerevisiae S288C. It holds 8 reactions and 8 genes.

1. 5 aminolevulinate synthase, EC 2.3.1.37
   Glycine + H + Succinyl_CoA → 5 Amino 4 oxopentanoate + CO2 + Coenzyme_A  (mitochondrion)
   Genes: HEM1

2. porphobilinogen synthase, EC 4.2.1.24
   2 5 Amino 4 oxopentanoate → 2 H2O + H + Porphobilinogen  (cytoplasm)
   Genes: HEM2

3. hydroxymethylbilane synthase, EC 2.5.1.61, 4.3.1.8
   H2O + 4 Porphobilinogen → Hydroxymethylbilane + 4 Ammonium  (cytoplasm)
   Genes: HEM3

4. uroporphyrinogen III synthase, EC 4.2.1.75
   Hydroxymethylbilane → H2O + Uroporphyrinogen_III  (cytoplasm)
   Genes: HEM4

5. uroporphyrinogen decarboxylase uroporphyrinogen III, EC 4.1.1.37
   4 H + Uroporphyrinogen_III → 4 CO2 + Coproporphyrinogen_III  (cytoplasm)
   Genes: HEM12

6. coproporphyrinogen oxidase O2 required, EC 1.3.3.3
   Coproporphyrinogen_III + 2 H + O2 → 2 CO2 + 2 H2O + Protoporphyrinogen_IX  (cytoplasm)
   Genes: HEM13

7. protoporphyrinogen oxidase mitochondrial, EC 1.3.3.4
   3 O2 + 2 Protoporphyrinogen_IX → 6 H2O + 2 Protoporphyrin  (mitochondrion)
   Genes: HEM14

8. Ferrochelatase mitochondrial, EC 4.99.1.1
   Fe2 + Protoporphyrin → 2 H + Protoheme  (mitochondrion)
   Genes: HEM15

Genes: HEM1, HEM13, HEM15, HEM3, HEM2, HEM14, HEM4, HEM12